Organism: Rattus norvegicus
Category: Metabolic

Description:
A triglyceride (TG, triacylglycerol, TAG, or triacylglyceride) is an ester derived from glycerol and three fatty acids. Triglycerides are the main constituents of body fat in humans and other animals, as well as vegetable fat. They are also present in the blood to enable the bidirectional transference of adipose fat and blood glucose from the liver, and are a major component of human skin oils (Wikipedia). De novo biosynthesis of triglycerides is also known as the phosphatidic acid pathway, and it is mainly associated with the liver and adipose tissue. All membrane-localized enzymes are coloured dark green in the image. First, dihydroxyacetone phosphate (or glycerone phosphate) from glycolysis is used by the cytosolic enzyme glycerol-3-phosphate dehydrogenase [NAD(+)] to synthesize sn-glycerol 3-phosphate. Second, the mitochondrial outer membrane enzyme glycerol-3-phosphate acyltransferase esterifies an acyl-group to the sn-1 position of sn-glycerol 3-phosphate to form 1-acyl-sn-glycerol 3-phosphate (lysophosphatidic acid or LPA). The next three steps are localized to the endoplasmic reticulum membrane. The enzyme 1-acyl-sn-glycerol-3-phosphate acyltransferase converts LPA into phosphatidic acid (1,2-diacyl-sn-glycerol 3-phosphate) by esterifying an acyl-group to the sn-2 position of the glycerol backbone. Next, magnesium-dependent phosphatidate phosphatase catalyzes the conversion of phosphatidic acid into diacylglycerol. Last, the enzyme diacylglycerol O-acyltransferase synthesizes triacylglycerol from diacylglycerol and a fatty acyl-CoA.

Steps:
1. NADH + Dihydroxyacetone phosphate + Hydrogen Ion => NAD + Glycerol 3-phosphate; catalyst: Glycerol-3-phosphate dehydrogenase [NAD(+)], cytoplasmic (Gpd1l)
2. Octanoyl-CoA + Glycerol 3-phosphate => Coenzyme A + LPA(8:0/0:0); catalyst: Glycerol-3-phosphate acyltransferase 2, mitochondrial (Gpat2)
3. Transport: LPA(8:0/0:0) [Mitochondrial Outer Membrane] => LPA(8:0/0:0) [Endoplasmic Reticulum Membrane]
4. LPA(8:0/0:0) + Anteisoheptadecanoyl-CoA => Coenzyme A + PA(8:0/a-17:0); catalyst: 1-acylglycerol-3-phosphate O-acyltransferase 1
5. PA(8:0/a-17:0) + Water => DG(8:0/a-17:0/0:0) + Phosphate; catalyst: Lipin 2
6. DG(8:0/a-17:0/0:0) + Isododecanoyl-CoA => Coenzyme A + TG(8:0/a-17:0/i-12:0); catalyst: Diacylglycerol O-acyltransferase (Dgat1)

Linked pathways:
Glycolysis via Dihydroxyacetone phosphate

Proteins:
Glycerol-3-phosphate dehydrogenase [NAD(+)] (Gpd1l, D3ZAP9); Glycerol-3-phosphate acyltransferase 2, mitochondrial (Gpat2, D3ZI76); 1-acylglycerol-3-phosphate O-acyltransferase 1; Lipin 2; Diacylglycerol O-acyltransferase 1 (Dgat1, Q9ERM3)

Metabolites:
Anteisoheptadecanoyl-CoA; Coenzyme A; DG(8:0/a-17:0/0:0); Dihydroxyacetone phosphate; Glycerol 3-phosphate; Hydrogen Ion; Isododecanoyl-CoA; LPA(8:0/0:0); NAD; NADH; Octanoyl-CoA; PA(8:0/a-17:0); Phosphate; TG(8:0/a-17:0/i-12:0); Water

Pathway: De Novo Triacylglycerol Biosynthesis TG(8:0/a-17:0/i-12:0) (SMP0106543, PW107584)